One subsystem of 699186.6 (emmamglass/Bacterial_Pathogens_GENRE_Database), a genome-scale metabolic model of Enterococcus faecalis R712: 3 reactions and 2 genes.
The model file names no subsystems; reactions are grouped by the subsystem or pathway that their identifiers have in BiGG, VMH, KEGG or MetaCyc, so a group may be only a fragment of its pathway.
Gene identifiers with a prefix, such as orm:HTY61_16485, appear to be sequence matches in KEGG and can belong to other species.

reaction | equation | compartment | EC | gene rule | PMID
rxn07804 | Trinitrotoluene + 2 NADPH + 2 H+ <=> 4-Hydroxylamino-2,6-dinitrotoluene + H2O + 2 NADP | cytosol | 1.-.-.- | orm:HTY61_16485 or psec:CCOS191_2117 | -
rxn07807 | 2 NADH + 2 H+ + Trinitrotoluene <=> H2O + 2 NAD + 4-Hydroxylamino-2,6-dinitrotoluene | cytosol | 1.-.-.- | orm:HTY61_16485 or psec:CCOS191_2117 | -
rxn07832 | 2 NADH + 2 H+ + Trinitrotoluene <=> 2-Hydroxylamino-4,6-dinitrotoluene + H2O + 2 NAD | cytosol | 1.-.-.- | orm:HTY61_16485 or psec:CCOS191_2117 | -

Subsystem: Nitrotoluene degradation